Pathway: Nicotinate and nicotinamide metabolism - Paenarthrobacter sp. R1
KEGG pathway phrz00760
Organism: Paenarthrobacter sp. R1 (Prokaryotes > Bacteria > Actinomycetota > Paenarthrobacter)
The steps and any description are KEGG's general ones. This genome's genes are matched to them by orthology.
Only part of this genome's gene assignments is listed here.
Class: Metabolism > Metabolism of cofactors and vitamins

NAD biosynthesis, aspartate => quinolinate => NAD (module M00115, complete in this genome)
(1) L-Aspartate => Iminoaspartate. L-Aspartate + Oxygen <=> Iminoaspartate + Hydrogen peroxide (R00481, EC 1.4.3.16). Catalysed by L-aspartate oxidase: nadB (QN084_02570). Alternatively: L-Aspartate + NAD+ <=> Iminoaspartate + NADH + H+ (R07410, EC 1.4.1.21). Catalysed by aspartate dehydrogenase: QN084_21405. Alternatively: L-Aspartate + NADP+ <=> Iminoaspartate + NADPH + H+ (R07407, EC 1.4.1.21). Catalysed by aspartate dehydrogenase: QN084_21405.
(2) Iminoaspartate => Quinolinate. Quinolinate + 2 H2O + Orthophosphate <=> Iminoaspartate + Glycerone phosphate (R04292, EC 2.5.1.72). Catalysed by quinolinate synthase: nadA (QN084_02575).
(3) Quinolinate => Nicotinate D-ribonucleotide. Nicotinate D-ribonucleotide + Diphosphate + CO2 <=> Quinolinate + 5-Phospho-alpha-D-ribose 1-diphosphate (R03348, EC 2.4.2.19). Catalysed by nicotinate-nucleotide pyrophosphorylase (carboxylating): nadC (QN084_02565).
(4) Nicotinate D-ribonucleotide <=> Deamino-NAD+. ATP + Nicotinate D-ribonucleotide <=> Diphosphate + Deamino-NAD+ (R03005, EC 2.7.7.18). Catalysed by nicotinate-nucleotide adenylyltransferase: nadD (QN084_00530).
(5) Deamino-NAD+ => NAD+. ATP + Deamino-NAD+ + Ammonia <=> AMP + Diphosphate + NAD+ (R00189, EC 6.3.1.5). Catalysed by NAD+ synthase: nadE (QN084_14125).

Further reactions
Maleic acid <=> Fumarate (R01087, EC 5.2.1.1). Catalysed by maleate isomerase: QN084_09565, QN084_10045.
2,6-Dihydroxypyridine => 2,3,6-Trihydroxypyridine. 2,6-Dihydroxypyridine + Oxygen + NADH + H+ <=> 2,3,6-Trihydroxypyridine + NAD+ + H2O (R04130, EC 1.14.13.10). Catalysed by 2,6-dihydroxypyridine 3-monooxygenase: QN084_20605.
Succinate semialdehyde => Succinate. Succinate semialdehyde + NAD+ + H2O <=> Succinate + NADH + H+ (R00713, EC 1.2.1.16). Catalysed by succinate-semialdehyde dehydrogenase / glutarate-semialdehyde dehydrogenase: QN084_09850, QN084_18015, QN084_20625, QN084_20850, QN084_21200.
Succinate semialdehyde => Succinate. Succinate semialdehyde + NADP+ + H2O <=> Succinate + NADPH + H+ (R00714, EC 1.2.1.16, 1.2.1.79). Catalysed by succinate-semialdehyde dehydrogenase / glutarate-semialdehyde dehydrogenase: QN084_09850, QN084_18015, QN084_20625, QN084_20850, QN084_21200.
Nicotinate D-ribonucleotide <=> Nicotinate. Nicotinate D-ribonucleotide + Diphosphate + ADP + Orthophosphate <=> Nicotinate + 5-Phospho-alpha-D-ribose 1-diphosphate + ATP + H2O + H+ (R01724, EC 6.3.4.21). Catalysed by nicotinate phosphoribosyltransferase: QN084_02730.
Nicotinate D-ribonucleotide => Nicotinate D-ribonucleoside. Nicotinate D-ribonucleotide + H2O <=> Nicotinate D-ribonucleoside + Orthophosphate (R03346, EC 3.1.3.5). Catalysed by 5'-nucleotidase: QN084_15315, QN084_15895; 5'-nucleotidase: QN084_14205.
Nicotinate D-ribonucleoside <=> Nicotinate. Nicotinate D-ribonucleoside + Orthophosphate <=> Nicotinate + alpha-D-Ribose 1-phosphate + H+ (R02295, EC 2.4.2.1). Catalysed by purine-nucleoside phosphorylase: QN084_18295.
Deamino-NAD+ => Nicotinate D-ribonucleotide. Deamino-NAD+ + H2O <=> AMP + Nicotinate D-ribonucleotide (R03004, EC 3.6.1.22). Catalysed by NAD+ diphosphatase: nudC (QN084_03570).
Nicotinamide => Nicotinate. Nicotinamide + H2O <=> Nicotinate + Ammonia (R01268, EC 3.5.1.19). Catalysed by nicotinamidase/pyrazinamidase: QN084_02735.
NAD+ => Nicotinamide D-ribonucleotide. NAD+ + H2O <=> AMP + Nicotinamide D-ribonucleotide (R00103, EC 3.6.1.22). Catalysed by NAD+ diphosphatase: nudC.
Nicotinamide D-ribonucleotide <=> NAD+. ATP + Nicotinamide D-ribonucleotide <=> Diphosphate + NAD+ (R00137, EC 2.7.7.18). Catalysed by nicotinate-nucleotide adenylyltransferase: nadD.
NAD+ => NADP+. ATP + NAD+ <=> ADP + NADP+ (R00104, EC 2.7.1.23). Catalysed by NAD+ kinase: QN084_19455.
NAD+ <=> NADP+. NADPH + NAD+ + H+ <=> NADP+ + NADH + H+ (R13176, EC 7.1.1.1). Catalysed by proton-translocating NAD(P)+ transhydrogenase subunit alpha: QN084_09610, QN084_09615; proton-translocating NAD(P)+ transhydrogenase subunit beta: QN084_09605.
Nicotinamide D-ribonucleotide => Nicotinate D-ribonucleotide. Nicotinamide D-ribonucleotide + H2O <=> Nicotinate D-ribonucleotide + Ammonia (R02322, EC 3.5.1.42). Catalysed by nicotinamide-nucleotide amidase: QN084_19170.
Nicotinamide D-ribonucleotide => Nicotinamide-beta-riboside. Nicotinamide D-ribonucleotide + H2O <=> Nicotinamide-beta-riboside + Orthophosphate (R02323, EC 3.1.3.5). Catalysed by 5'-nucleotidase: QN084_15315, QN084_15895; 5'-nucleotidase: QN084_14205.
Nicotinamide-beta-riboside <=> Nicotinamide. Nicotinamide-beta-riboside + Orthophosphate <=> Nicotinamide + alpha-D-Ribose 1-phosphate (R02294, EC 2.4.2.1). Catalysed by purine-nucleoside phosphorylase: QN084_18295.

Modules complete in this genome
NAD biosynthesis, aspartate => quinolinate => NAD (M00115)
